One subsystem of iCBI665 (TrinhLab/ctherm-gem), a genome-scale metabolic model of an organism or community that the file does not name: 19 reactions and 41 genes.
The model file names no subsystems; reactions are grouped by the subsystem or pathway that their identifiers have in BiGG, VMH, KEGG or MetaCyc, so a group may be only a fragment of its pathway.

- CO2 [extracellular space] ⇌ CO2 [cytosol_0]. CO2 transporter via diffusion, encoded by Unknown.
- Isobutyl alcohol [cytosol_0] ⇌ Isobutyl alcohol [extracellular space]. isobutyl alcohol transport extracellular, encoded by Unknown.
- Xylitol [extracellular space] ⇌ Xylitol [cytosol_0]. TRANS RXNAVI 26433cebrachyexpXYLITOL, encoded by Unknown.
- Ethanol [cytosol_0] ⇌ Ethanol [extracellular space]. ethanol transport via diffusion extracellular to periplasm, encoded by Unknown.
- ATP [cytosol_0] + H2O [cytosol_0] + H plus [cytosol_0] → ADP [cytosol_0] + 2 H plus [extracellular space] + Phosphate [cytosol_0]. H plus exporting ATPase (EC 3.6.1.15, 3.6.1.3, 3.6.1.5), encoded by CLO1313_RS01005_CDS_1 or (CLO1313_RS14915_CDS_1 and CLO1313_RS14920_CDS_1 and CLO1313_RS14925_CDS_1 and CLO1313_RS14930_CDS_1 and CLO1313_RS14935_CDS_1 and CLO1313_RS14940_CDS_1 and CLO1313_RS14945_CDS_1 and CLO1313_RS14950_CDS_1) or (CLO1313_RS00975_CDS_1 and CLO1313_RS00980_CDS_1 and CLO1313_RS00985_CDS_1 and CLO1313_RS00990_CDS_1 and CLO1313_RS00995_CDS_1 and CLO1313_RS01000_CDS_1) or CLO1313_RS01005_CDS_1 or CLO1313_RS01010_CDS_1 or CLO1313_RS10355_CDS_1 or CLO1313_RS14910_CDS_1 or CLO1313_RS14915_CDS_1 or CLO1313_RS14920_CDS_1 or CLO1313_RS14925_CDS_1 or CLO1313_RS05885_CDS_1 or CLO1313_RS06805_CDS_1 or CLO1313_RS05475_CDS_1 or CLO1313_RS14990_CDS_1 or CLO1313_RS09995_CDS_1.
- L Alanine [extracellular space] + H plus [extracellular space] ⇌ L Alanine [cytosol_0] + H plus [cytosol_0]. TRANS RXNBWI 115637cemaizeexpL ALPHA ALANINE, encoded by CLO1313_RS04285_CDS_1 or CLO1313_RS12630_CDS_1.
- L Arginine [extracellular space] + H plus [extracellular space] ⇌ L Arginine [cytosol_0] + H plus [cytosol_0]. TRANS RXNBWI 115637cemaizeexpARG, encoded by CLO1313_RS04075_CDS_1 or CLO1313_RS04085_CDS_1 or CLO1313_RS15005_CDS_1 or CLO1313_RS02470_CDS_1.
- L Cysteine [extracellular space] + H plus [extracellular space] ⇌ L Cysteine [cytosol_0] + H plus [cytosol_0]. TRANS RXNBWI 115637cemaizeexpCYS, encoded by Unknown.
- L Glutamine [extracellular space] + H plus [extracellular space] ⇌ L Glutamine [cytosol_0] + H plus [cytosol_0]. TRANS RXNBWI 115637cemaizeexpGLN, encoded by CLO1313_RS12635_CDS_1 or CLO1313_RS04285_CDS_1 or CLO1313_RS12645_CDS_1 or CLO1313_RS11790_CDS_1 or CLO1313_RS12630_CDS_1.
- Glycine [extracellular space] + H plus [extracellular space] ⇌ Glycine [cytosol_0] + H plus [cytosol_0]. TRANS RXNBWI 115637cemaizeexpGLY, encoded by CLO1313_RS07450_CDS_1.
- H plus [extracellular space] + L Lysine [extracellular space] ⇌ H plus [cytosol_0] + L Lysine [cytosol_0]. TRANS RXN 58cp, encoded by CLO1313_RS04080_CDS_1 or CLO1313_RS04085_CDS_1 or CLO1313_RS15005_CDS_1.
- H plus [extracellular space] + L Methionine [extracellular space] ⇌ H plus [cytosol_0] + L Methionine [cytosol_0]. TRANS RXNBWI 115637cemaizeexpMET, encoded by CLO1313_RS11790_CDS_1 or CLO1313_RS11785_CDS_1 or CLO1313_RS11780_CDS_1.
- H plus [extracellular space] + L Proline [extracellular space] ⇌ H plus [cytosol_0] + L Proline [cytosol_0]. TRANS RXNBWI 115637cemaizeexpPRO, encoded by CLO1313_RS01990_CDS_1 or CLO1313_RS01085_CDS_1 or CLO1313_RS12635_CDS_1 or CLO1313_RS11790_CDS_1 or CLO1313_RS07450_CDS_1.
- Acetate [extracellular space] + H plus [extracellular space] ⇌ Acetate [cytosol_0] + H plus [cytosol_0]. acetate reversible transport via proton symport, encoded by Unknown.
- H plus [extracellular space] + L Lactate [extracellular space] ⇌ H plus [cytosol_0] + L Lactate [cytosol_0]. L lactate reversible transport via proton symport, encoded by Unknown.
- H plus [extracellular space] + Pyruvate [extracellular space] ⇌ H plus [cytosol_0] + Pyruvate [cytosol_0]. pyruvate reversible transport via proton symport, encoded by Unknown.
- H plus [extracellular space] + Succinate [extracellular space] ⇌ H plus [cytosol_0] + Succinate [cytosol_0]. Transport of succinate extracellular, encoded by Unknown.
- H plus [cytosol_0] ⇌ H plus [extracellular space]. proton transport via diffusion extracellular to periplasm, encoded by CLO1313_RS03530_CDS_1.
- H plus [extracellular space] + K plus [cytosol_0] → H plus [cytosol_0] + K plus [extracellular space]. TRANS RXNBWI 115525cemaizeexpK plus, encoded by CLO1313_RS01770_CDS_1.

Genes: CLO1313_RS01005_CDS_1, CLO1313_RS14915_CDS_1, CLO1313_RS14920_CDS_1, CLO1313_RS14925_CDS_1, CLO1313_RS14930_CDS_1, CLO1313_RS14935_CDS_1, CLO1313_RS14940_CDS_1, CLO1313_RS14945_CDS_1, CLO1313_RS14950_CDS_1, CLO1313_RS00975_CDS_1, CLO1313_RS00980_CDS_1, CLO1313_RS00985_CDS_1, CLO1313_RS00990_CDS_1, CLO1313_RS00995_CDS_1, CLO1313_RS01000_CDS_1, CLO1313_RS01010_CDS_1, CLO1313_RS10355_CDS_1, CLO1313_RS14910_CDS_1, CLO1313_RS05885_CDS_1, CLO1313_RS06805_CDS_1, CLO1313_RS05475_CDS_1, CLO1313_RS14990_CDS_1, CLO1313_RS09995_CDS_1, Unknown, CLO1313_RS04285_CDS_1, CLO1313_RS12630_CDS_1, CLO1313_RS04075_CDS_1, CLO1313_RS04085_CDS_1, CLO1313_RS15005_CDS_1, CLO1313_RS02470_CDS_1, CLO1313_RS12635_CDS_1, CLO1313_RS12645_CDS_1, CLO1313_RS11790_CDS_1, CLO1313_RS07450_CDS_1, CLO1313_RS04080_CDS_1, CLO1313_RS11785_CDS_1, CLO1313_RS11780_CDS_1, CLO1313_RS01990_CDS_1, CLO1313_RS01085_CDS_1, CLO1313_RS01770_CDS_1, CLO1313_RS03530_CDS_1

Subsystem: Transport, extracellular